One subsystem of 1717.381 (emmamglass/ProbioticsAndWomensHealth), a genome-scale metabolic model of Corynebacterium diphtheriae: 16 reactions and 20 genes.
The model file names no subsystems; reactions are grouped by the subsystem or pathway that their identifiers have in BiGG, VMH, KEGG or MetaCyc, so a group may be only a fragment of its pathway.
Identifiers like arca:HC352_07810 are KEGG genes, often of other species, which seem to stand in for this genome's matching genes.

reaction | equation | compartment | EC | gene rule | PMID
Protein-N(pai)-phosphohistidine:sugar N(pai)-phosphotransferase | Maltose + Protein N-pros-phosphohistidine ⇌ maltose-6-phosphate + Protein histidine | cytosol | 2.7.1.69 | arca:HC352_07810 | -
rxn11965 | TRHL + Protein N-pros-phosphohistidine ⇌ Trehalose 6-phosphate + Protein histidine | cytosol | 2.7.1.69 | arca:HC352_07810 | -
R06228 | H2O + Trehalose 6-phosphate ⇌ Phosphate + TRHL | cytosol | 3.1.3.12 | cdr:CDHC03_1829 | -
Maltose alpha-D-glucosylmutase | Maltose ⇌ TRHL | cytosol | 5.4.99.16 | cdp:CD241_0470 | -
Udpglucose:D-Glucose-6-Phosphate 1-Alpha-D-Glucosyltransferase, Nucleus | UDP-glucose + 6-O-phosphonato-alpha-D-glucopyranose ⇌ UDP + Trehalose 6-phosphate | cytosol | 2.4.1.15 | cdz:CD31A_1943 | -
R06212 | Sucrose + Protein N-pros-phosphohistidine ⇌ 6-Phosphosucrose + Protein histidine | cytosol | 2.7.1.69 | lhi:JP39_08685 | -
Beta-Fructofuranosidase | 6-Phosphosucrose + H2O ⇌ D-glucose-6-phosphate + D-Fructose | cytosol | 3.2.1.26 | cdp:CD241_0897 | -
beta-D-Glucose 1-phosphate 1,6-phosphomutase | beta-D-Glucose 1-phosphate ⇌ beta-D-Glucose 6-phosphate | cytosol | 5.4.2.6 | lrs:PX52LOC_02318 | -
1,4-alpha-D-Glucan:orthophosphate alpha-D-glucosyltransferase | Amylose + Glucose-1-phosphate ⇌ Starch + Phosphate | cytosol | 2.4.1.1 | cde:CDHC02_1596 or cde:CDHC02_1439 or mick:B1A86_00005805 or cdh:CDB402_0781 or cdi:DIP0902 | -
R06088 | Sucrose + H2O ⇌ FRUCTOSE + ALPHA-D-GLUCOSE | cytosol | 3.2.1.20, 3.2.1.26, 3.2.1.48 | cdp:CD241_0897 or cdr:CDHC03_0456 or dco:SAMEA4475696_1400 or ahe:Arch_0377 or flh:EJ997_11855 | -
maltose glucohydrolase | H2O + Maltose ⇌ 2 ALPHA-D-GLUCOSE | cytosol | 3.2.1.20 | cdr:CDHC03_0456 or dco:SAMEA4475696_1400 or ahe:Arch_0377 or flh:EJ997_11855 | -
Adenosine Diphosphate Glucose Pyrophosphorylase | ATP + Glucose-1-phosphate → ADPglucose + PPi | cytosol | 2.7.7.27 | cdip:ERS451417_00895 | -
D-Glucoside glucohydrolase | D-Glucoside + H2O ⇌ ROH + D-Glucose | cytosol | 3.2.1.21 | mfol:DXT68_14260 | -
Cellobiose Glucohydrolase | CELB + H2O ⇌ 2 beta-D-Glucose | cytosol | 3.2.1.21 | mfol:DXT68_14260 | -
UDP glucuronic epimerase | UDPglucuronate ⇌ UDPgalacturonate | cytosol | 5.1.3.6 | deo:CAY53_10930 | -
ATP:alpha-maltose 1-phosphotransferase | ATP + Maltose ⇌ 4-O-alpha-D-glucopyranosyl-1-O-phosphonato-alpha-D-glucopyranose + ADP + H+ | cytosol | 2.7.1.175 | ica:Intca_2401 | -

Subsystem: Starch and sucrose metabolism